AGORA2 Helicobacter pylori GAM264Ai: Vitamin B2 metabolism
Organism: Helicobacter pylori GAM264Ai
12 reactions and 11 genes.
Reactions are grouped by the subsystem they have in other AGORA2 strains.

- D-ribulose 5-phosphate(2-) => 3,4-dihydroxy-2-butanone 4-phosphate + Formate + H+ in the cytoplasm. 3,4-Dihydroxy-2-butanone-4-phosphate synthase (EC 4.1.99.12), encoded by 1159048.3.433_6.peg.
- 4-(1-D-Ribitylamino)-5-aminouracil + 3,4-dihydroxy-2-butanone 4-phosphate => 6,7-Dimethyl-8-(1-D-ribityl)lumazine + 2 H2O + phosphate in the cytoplasm. riboflavin synthase (EC 2.5.1.9), encoded by 1159048.3.989_8.peg.
- 2 6,7-Dimethyl-8-(1-D-ribityl)lumazine => 4-(1-D-Ribitylamino)-5-aminouracil + Riboflavin in the cytoplasm. riboflavin synthase (EC 2.5.1.9), encoded by 1159048.3.971_10.peg.
- ATP + Riboflavin => ADP + FMN + H+ in the cytoplasm. Riboflavin Kinase (EC 2.7.1.26), encoded by 1159048.3.1085_17_19.peg.
- ATP + FMN + H+ => FAD + Diphosphate in the cytoplasm. FMN Adenylyltransferase (EC 2.7.7.2), encoded by 1159048.3.1085_17_19.peg.
- 2,5-Diamino-6-(ribosylamino)-4-(3H)-pyrimidinone 5-phosphate + H2O + H+ => 5-Amino-6-(5-phosphoribosylamino)uracil + Ammonium in the cytoplasm. diaminohydroxyphosphoribosylaminopryrimidine deaminase (25drapp) (EC 3.5.4.26), encoded by 1159048.3.712_2_5.peg.
- 5-Amino-6-(5-phosphoribosylamino)uracil + H+ + NADPH => 5-Amino-6-(5-phosphoribitylamino)uracil + NADP+ in the cytoplasm. 5-amino-6-(5-phosphoribosylamino)uracil reductase (EC 1.1.1.193), encoded by 1159048.3.712_2_5.peg.
- 4 Fe2+ + 4 H+ + O2 => 4 Fe3+ + 2 H2O in the cytoplasm. Ferroxidase (EC 1.16.3.1), encoded by HMPREF1420_RS08235.
- GTP + 3 H2O => 2,5-Diamino-6-hydroxy-4-(5-phosphoribosylamino)-pyrimidine + Formate + 2 H+ + Diphosphate in the cytoplasm. GTP cyclohydrolase II (EC 3.5.4.25), encoded by 1159048.3."433_6.peg or 1159048.3.436".peg.
- 2,5-Diamino-6-hydroxy-4-(5-phosphoribosylamino)-pyrimidine + H2O + H+ => 5-Amino-6-(5-phosphoribosylamino)uracil + Ammonium in the cytoplasm. diaminohydroxyphosphoribosylaminopyrimidine deaminase (EC 3.5.4.26), encoded by HMPREF1420_RS05845 and HMPREF1420_RS05845.
- ATP + GTP => AMP + Guanosine 3-diphosphate 5-triphosphate + H+ in the cytoplasm. GTP diphosphokinase (EC 2.7.6.5), encoded by HMPREF1420_RS04595.
- H2O + NMN => phosphate + N-Ribosylnicotinamide in the cytoplasm. 5-Nucleotidase (dTMP) (EC 3.1.3.35, 3.1.3.5, 3.1.3.89), encoded by WP_001956906.1.

Genes: 1159048.3.712_2_5.peg, 1159048.3.433_6.peg, HMPREF1420_RS05845, HMPREF1420_RS08235, 1159048.3.1085_17_19.peg, 1159048.3."433_6.peg, 1159048.3.436".peg, HMPREF1420_RS04595, WP_001956906.1, 1159048.3.989_8.peg, 1159048.3.971_10.peg